Fructose and mannose metabolism in Escherichia coli UTI89
Subsystem of Escherichia coli UTI89 UPEC (Bhagyasri20/ScRNA_seq), a genome-scale metabolic model of Escherichia coli UTI89. It holds 5 reactions and 6 genes.
The model file names no subsystems; reactions are grouped by the subsystem or pathway that their identifiers have in BiGG, VMH, KEGG or MetaCyc, so a group may be only a fragment of its pathway.

1. GDP-L-Fucose Synthase (GFUCS), EC 1.1.1.271
   GDP-4-dehydro-6-deoxy-alpha-D-mannose(2-) + H+ + NADPH => GDP-L-fucose(2-) + NADP+  (cytosol)
   Genes: 364106.8.peg.2353

2. D-Sorbitol Dehydrogenase (D-Fructose Producing) (SBTD_D2), EC 1.1.1.14, 1.1.1.15
   NAD+ + D-glucitol => D-Fructose + H+ + NADH  (cytosol)
   Genes: 364106.8.peg.3407 or 364106.8.peg.4934

3. Alpha-galactosidase (EC 3.2.1.22) (MANA4)
   H2O + Mannotriose (beta-1,4) <=> D-Galactose + Melibiose  (cytosol)
   Genes: 364106.8.peg.4594

4. D-Fructose 1-Phosphate D-Glyceraldehyde-3-Phosphate-Lyase (FBA2), EC 4.1.2.13
   D-Fructose 1-phosphate <=> Dihydroxyacetone phosphate + D-Glyceraldehyde  (cytosol)
   Genes: 364106.8.peg.3280

5. L-sorbose 1-phosphate reductase (SRBL1PR)
   NADPH + L-Sorbose 1-phosphate + H+ <=> NADP+ + D-Sorbitol 6-phosphate  (cytosol)
   Genes: 364106.8.peg.4462

Genes: 364106.8.peg.2353, 364106.8.peg.3407, 364106.8.peg.4934, 364106.8.peg.4594, 364106.8.peg.3280, 364106.8.peg.4462